1196163.3 (emmamglass/PATHGENN): Terpenoid backbone biosynthesis
Organism: Listeria monocytogenes serotype 1/2b str. 10-0810
16 reactions and 20 genes.
The model file names no subsystems; reactions are grouped by the subsystem or pathway that their identifiers have in BiGG, VMH, KEGG or MetaCyc, so a group may be only a fragment of its pathway.
Gene identifiers with a prefix, such as lmf:LMOf2365_0248, appear to be sequence matches in KEGG and can belong to other species.

reaction | equation | compartment | EC | gene rule | PMID
rxn28646_c: 2-C-methyl-D-erythritol 2,4-cyclodiphosphate synthase | CMP + 2-C-methyl-D-erythritol2-4-cyclodiphosphate → 2-phospho-4--cytidine5-diphospho-2-C-methyl-D-erythritol | cytosol | 4.6.1.12 | lmf:LMOf2365_0248 | -
rxn27525_c: Cdp-Me Kinase | 4--cytidine5-diphospho-2-C-methyl-D-erythritol + ATP ⇌ ADP + H+ + 2-phospho-4--cytidine5-diphospho-2-C-methyl-D-erythritol | cytosol | 2.7.1.148 | lmf:LMOf2365_0201 | -
rxn32619_c: (E)-4-hydroxy-3-methylbut-2-en-1-yl-diphosphate:oxidized ferredoxin | 2 H+ + 2-C-methyl-D-erythritol2-4-cyclodiphosphate + 2 Reducedferredoxin ⇌ H2O + 1-Hydroxy-2-methyl-2-butenyl 4-diphosphate + 2 Oxidizedferredoxin | cytosol | 1.17.7.1 | azz:DEW08_08080 or lmf:LMOf2365_1460 | -
rxn26481_c: (E)-4-hydroxy-3-methylbut-2-en-1-yl diphosphate reductase | 1-Hydroxy-2-methyl-2-butenyl 4-diphosphate + NADH + H+ → DMAPP + H2O + NAD | cytosol | 1.17.1.2 | mtho:MOTHE_c13140 or piv:NCTC13079_00754 or lmf:LMOf2365_1470 | -
rxn19936_c: Isopentenylpyrophosphate Isomerase | Isopentenyldiphosphate ⇌ DMAPP | cytosol | 5.3.3.2 | mcol:MCOLE_v1c04920 or lmf:LMOf2365_1402 | -
rxn38135_c: (2E,6E)-farnesyl diphosphate synthetase | Isopentenyldiphosphate + DMAPP → PPi + H+ + Geranyldiphosphate | cytosol | 2.5.1.1 | lmf:LMOf2365_1380 | -
rxn38104_c: (2E,6E)-farnesyl diphosphate synthase | Geranyldiphosphate + Isopentenyldiphosphate → PPi + H+ + Farnesyldiphosphate | cytosol | 2.5.1.10 | lmf:LMOf2365_1380 | -
rxn29019_c: Heppp Synthase | 4 Isopentenyldiphosphate + Farnesyldiphosphate → all-trans-Heptaprenyl diphosphate + 4 PPi + 4 H+ | cytosol | 2.5.1.30 | lmog:BN389_19570 or lmc:Lm4b_01947 or lmoj:LM220_08465 or lmo:lmo2640 or sth:STH903 | -
rxn38099_c: Trans,Trans-Farnesyl-Diphosphate:Isopentenyl-Diphosphate Farnesyltranstransferase | Isopentenyldiphosphate + Farnesyldiphosphate → Geranylgeranyl diphosphate + PPi + H+ | cytosol | 2.5.1.29 | lmf:LMOf2365_1380 | -
rxn19956_c: (E)-4-hydroxy-3-methylbut-2-en-1-yl diphosphate reductase | NADPH + H+ + 1-Hydroxy-2-methyl-2-butenyl 4-diphosphate → H2O + NADP + Isopentenyldiphosphate | cytosol | 1.17.1.2 | mtho:MOTHE_c13140 or piv:NCTC13079_00754 or lmf:LMOf2365_1470 | -
rxn32376_c: Di-Trans,Poly-Cis-Decaprenyl-Diphosphate:Isopentenyl-Diphosphate | trans,trans,cis-Geranylgeranyl diphosphate + 7 Isopentenyldiphosphate → 7 PPi + 7 H+ + Bactoprenyl diphosphate | cytosol | 2.5.1.31 | lmf:LMOf2365_1332 | -
rxn19646_c: 1-Deoxy-D-xylulose-5-phosphate isomeroreductase | 2-C-methyl-D-erythritol4-phosphate + NADP ⇌ 1-deoxy-D-xylulose5-phosphate + NADPH + H+ | cytosol | 1.1.1.267 | lmf:LMOf2365_1334 | -
rxn37685_c: Hydroxymethylglutaryl-Coa Reductase | Mevalonic acid + 2 NAD + CoA ⇌ 2 NADH + 2 H+ + HMG-CoA | cytosol | 1.1.1.88 | lmc:Lm4b_00843 | -
rxn01607_c: ATP:(R)-mevalonate 5-phosphotransferase | ATP + Mevalonic acid ⇌ 5-phosphomevalonate + ADP + H+ | cytosol | 2.7.1.36 | - | -
rxn20592_c: Atp:(R)-5-Phosphomevalonate Phosphotransferase | 5-phosphomevalonate + ATP + H+ ⇌ 5-diphosphomevalonate + ADP | cytosol | 2.7.4.2 | lmf:LMOf2365_0013 | -
rxn00829_c: Atp:(R)-5-Diphosphomevalonate Carboxy-Lyase (Adding Atp; Isopentenyl-Diphosphate-Forming) | 5-diphosphomevalonate + ATP → Isopentenyldiphosphate + ADP + Phosphate + CO2 | cytosol | 4.1.1.33 | lmc:Lm4b_00011 | -